heptadecane biosynthesis in Diaphorobacter nitroreducens
Subsystem of Diaphorobacter-nitroreducens (paromita98/RECONSTRUCTION-OF-GENOME-SCALE-METABOLIC-MODEL), a genome-scale metabolic model of Diaphorobacter nitroreducens. It holds 4 reactions.

1. myristate-[acyl-carrier-protein] ligase, EC 6.2.1.20
   ATP + ACP + Myristic acid -> PPi + H+ + AMP + Myristoyl-ACP  (cytosol)

2. laurate-[acyl-carrier-protein] ligase, EC 6.2.1.20
   ATP + ACP + ddca -> PPi + H+ + AMP + Dodecanoyl-ACP  (cytosol)

3. acyl-[acyl-carrier-protein] synthetase  (n-C10:0), EC 6.2.1.20
   ATP + ACP + Decanoate -> PPi + H+ + AMP + Decanoyl-ACP  (cytosol)

4. acyl-[acyl-carrier-protein] synthetase  (n-C8:0), EC 6.2.1.20
   ATP + ACP + octanoate -> PPi + H+ + AMP + Octanoyl-ACP  (cytosol)